Pathway: Lipopolysaccharide biosynthesis - Salmonella enterica subsp. enterica serovar Choleraesuis
KEGG pathway sec00540
Organism: Salmonella enterica subsp. enterica serovar Choleraesuis (Prokaryotes > Bacteria > Enterobacteria > Salmonella)
Projected from a reference pathway through KEGG orthologs, so not all of it need apply to this organism.
Class: Metabolism > Glycan biosynthesis and metabolism

KDO2-lipid A biosynthesis, Raetz pathway, LpxL-LpxM type (module M00060, complete in this genome):
1) UDP-N-acetyl-alpha-D-glucosamine => UDP-3-O-(3-hydroxytetradecanoyl)-N-acetylglucosamine. (3R)-3-Hydroxytetradecanoyl-[acyl-carrier protein] + UDP-N-acetyl-alpha-D-glucosamine <=> Acyl-carrier protein + UDP-3-O-(3-hydroxytetradecanoyl)-N-acetylglucosamine (R04567, EC 2.3.1.129). Catalysed by UDP-N-acetylglucosamine acyltransferase: lpxA (SCH_0228).
2) UDP-3-O-(3-hydroxytetradecanoyl)-N-acetylglucosamine => UDP-3-O-(3-hydroxytetradecanoyl)-D-glucosamine. UDP-3-O-(3-hydroxytetradecanoyl)-N-acetylglucosamine + H2O <=> UDP-3-O-(3-hydroxytetradecanoyl)-D-glucosamine + Acetate (R04587, EC 3.5.1.108). Catalysed by UDP-3-O-[3-hydroxymyristoyl] N-acetylglucosamine deacetylase: lpxC (SCH_0131).
3) UDP-3-O-(3-hydroxytetradecanoyl)-D-glucosamine => UDP-2,3-bis(3-hydroxytetradecanoyl)glucosamine. UDP-3-O-(3-hydroxytetradecanoyl)-D-glucosamine + (3R)-3-Hydroxytetradecanoyl-[acyl-carrier protein] <=> UDP-2,3-bis(3-hydroxytetradecanoyl)glucosamine + Acyl-carrier protein (R04550, EC 2.3.1.191). Catalysed by UDP-3-O-[3-hydroxymyristoyl] glucosamine N-acyltransferase: lpxD (SCH_0226).
4) UDP-2,3-bis(3-hydroxytetradecanoyl)glucosamine => Lipid X. UDP-2,3-bis(3-hydroxytetradecanoyl)glucosamine + H2O <=> UMP + Lipid X (R04549, EC 3.6.1.54). Catalysed by UDP-2,3-diacylglucosamine hydrolase: lpxH (SCH_0574).
5) UDP-2,3-bis(3-hydroxytetradecanoyl)glucosamine + Lipid X => Lipid A disaccharide. UDP-2,3-bis(3-hydroxytetradecanoyl)glucosamine + Lipid X <=> UDP + Lipid A disaccharide (R04606, EC 2.4.1.182). Catalysed by lipid-A-disaccharide synthase: lpxB (SCH_0229).
6) Lipid A disaccharide => 2,3,2'3'-Tetrakis(3-hydroxytetradecanoyl)-D-glucosaminyl-1,6-beta-D-glucosamine 1,4'-bisphosphate. ATP + Lipid A disaccharide <=> ADP + 2,3,2'3'-Tetrakis(3-hydroxytetradecanoyl)-D-glucosaminyl-1,6-beta-D-glucosamine 1,4'-bisphosphate (R04657, EC 2.7.1.130). Catalysed by tetraacyldisaccharide 4'-kinase: lpxK (SCH_0942).
7) 2,3,2'3'-Tetrakis(3-hydroxytetradecanoyl)-D-glucosaminyl-1,6-beta-D-glucosamine 1,4'-bisphosphate => 3-Deoxy-D-manno-octulosonyl-lipid IV(A). 2,3,2'3'-Tetrakis(3-hydroxytetradecanoyl)-D-glucosaminyl-1,6-beta-D-glucosamine 1,4'-bisphosphate + CMP-3-deoxy-D-manno-octulosonate <=> 3-Deoxy-D-manno-octulosonyl-lipid IV(A) + CMP (R04658, EC 2.4.99.12). Catalysed by 3-deoxy-D-manno-octulosonic-acid transferase: kdtA (SCH_3647).
8) 3-Deoxy-D-manno-octulosonyl-lipid IV(A) => KDO2-lipid IVA. 3-Deoxy-D-manno-octulosonyl-lipid IV(A) + CMP-3-deoxy-D-manno-octulosonate <=> KDO2-lipid IVA + CMP (R05074, EC 2.4.99.13). Catalysed by 3-deoxy-D-manno-octulosonic-acid transferase: kdtA.
9) KDO2-lipid IVA => Lauroyl-KDO2-lipid IV(A). Dodecanoyl-[acyl-carrier protein] + KDO2-lipid IVA <=> Lauroyl-KDO2-lipid IV(A) + Acyl-carrier protein (R05146, EC 2.3.1.241). Catalysed by Kdo2-lipid IVA lauroyltransferase/acyltransferase: htrB (SCH_1102).
10) Lauroyl-KDO2-lipid IV(A) => KDO2-lipid A. Tetradecanoyl-[acp] + Lauroyl-KDO2-lipid IV(A) <=> KDO2-lipid A + Acyl-carrier protein (R05075, EC 2.3.1.243). Catalysed by lauroyl-Kdo2-lipid IVA myristoyltransferase: msbB (SCH_1897).

Further reactions:
  1-Dephospho-KDO2-lipid A => 1-PEtN-KDO2-lipid A. Phosphatidylethanolamine + 1-Dephospho-KDO2-lipid A <=> Diacylglycerol + 1-PEtN-KDO2-lipid A (R12202, EC 2.7.8.43). Catalysed by lipid A ethanolaminephosphotransferase: yjdB (SCH_4172).
  4'-Dephosphorylated 1-PEtN-KDO-lipid A => H. pylori KDO-lipid A. 4'-Dephosphorylated 1-PEtN-KDO-lipid A + H2O <=> H. pylori KDO-lipid A + (R)-3-(Tetradecanoyloxy)hexadecanoic acid (R12204, EC 3.1.1.-). Catalysed by lipid A 3-O-deacylase: SCH_1349.
  Undecaprenyl phosphate alpha-L-Ara4N + 2,3,2'3'-Tetrakis(3-hydroxytetradecanoyl)-D-glucosaminyl-1,6-beta-D-glucosamine 1,4'-bisphosphate => Lipid IIA. Undecaprenyl phosphate alpha-L-Ara4N + 2,3,2'3'-Tetrakis(3-hydroxytetradecanoyl)-D-glucosaminyl-1,6-beta-D-glucosamine 1,4'-bisphosphate <=> Lipid IIA + di-trans,poly-cis-Undecaprenyl phosphate (R09773, EC 2.4.2.43). Catalysed by 4-amino-4-deoxy-L-arabinose transferase: yfbI (SCH_2302).
  Lipid IVB => Deacyl-lipid IVB. Lipid IVB + H2O <=> Deacyl-lipid IVB + (R)-3-Hydroxymyristic acid (R12198, EC 3.1.1.-). Catalysed by lipid A 3-O-deacylase: SCH_2250.
  Undecaprenyl phosphate alpha-L-Ara4N + Lipid IVB => Lipid IIB. Undecaprenyl phosphate alpha-L-Ara4N + Lipid IVB <=> Lipid IIB + di-trans,poly-cis-Undecaprenyl phosphate (R12207, EC 2.4.2.43). Catalysed by 4-amino-4-deoxy-L-arabinose transferase: yfbI.
  2,3,2'3'-Tetrakis(3-hydroxytetradecanoyl)-D-glucosaminyl-1,6-beta-D-glucosamine 1,4'-bisphosphate => Deacyl-lipid IVA. 2,3,2'3'-Tetrakis(3-hydroxytetradecanoyl)-D-glucosaminyl-1,6-beta-D-glucosamine 1,4'-bisphosphate + H2O <=> Deacyl-lipid IVA + (R)-3-Hydroxymyristic acid (R12199, EC 3.1.1.-). Catalysed by lipid A 3-O-deacylase: SCH_2250.
  KDO2-lipid IVA => (9Z)-Hexadec-9-enoyl-KDO2-lipid IV(A). Hexadecenoyl-[acyl-carrier protein] + KDO2-lipid IVA <=> (9Z)-Hexadec-9-enoyl-KDO2-lipid IV(A) + Acyl-carrier protein (R10906, EC 2.3.1.242). Catalysed by KDO2-lipid IV(A) palmitoleoyltransferase: ddg (SCH_2402).
  (9Z)-Hexadec-9-enoyl-KDO2-lipid IV(A) => Palmitoleoyl-myristoyl-KDO2-lipid A. Tetradecanoyl-[acp] + (9Z)-Hexadec-9-enoyl-KDO2-lipid IV(A) <=> Palmitoleoyl-myristoyl-KDO2-lipid A + Acyl-carrier protein (R12197, EC 2.3.1.243). Catalysed by lauroyl-Kdo2-lipid IVA myristoyltransferase: msbB.
  Undecaprenyl phosphate alpha-L-Ara4N + KDO2-lipid A => alpha-Kdo-(2->4)-alpha-Kdo-(2->6)-[4-P-L-Ara4N]-lipid A. KDO2-lipid A + Undecaprenyl phosphate alpha-L-Ara4N <=> alpha-Kdo-(2->4)-alpha-Kdo-(2->6)-[4-P-L-Ara4N]-lipid A + di-trans,poly-cis-Undecaprenyl phosphate (R09781, EC 2.4.2.43). Catalysed by 4-amino-4-deoxy-L-arabinose transferase: yfbI.
  KDO2-lipid A => KDO2-lipid A 1-diphosphate. di-trans,poly-cis-Undecaprenyl diphosphate + KDO2-lipid A <=> di-trans,poly-cis-Undecaprenyl phosphate + KDO2-lipid A 1-diphosphate (R11186, EC 2.7.4.29). Catalysed by Kdo2-lipid A phosphotransferase: yeiU (SCH_2229).
  KDO2-lipid A => PEtN-KDO2-lipid A. Phosphatidylethanolamine + KDO2-lipid A <=> 1,2-Diacyl-sn-glycerol + PEtN-KDO2-lipid A (R11204, EC 2.7.8.42). Catalysed by KDO II ethanolaminephosphotransferase: yhjW (SCH_3567).
  KDO2-lipid A => KDO2-lipid A 1-(2-aminoethyl diphosphate). Phosphatidylethanolamine + KDO2-lipid A <=> Diacylglycerol + KDO2-lipid A 1-(2-aminoethyl diphosphate) (R11555, EC 2.7.8.43). Catalysed by lipid A ethanolaminephosphotransferase: yjdB.
  KDO2-lipid A 1-(2-aminoethyl diphosphate) => KDO2-lipid A 1,4'-bis(2-aminoethyl diphosphate). Phosphatidylethanolamine + KDO2-lipid A 1-(2-aminoethyl diphosphate) <=> Diacylglycerol + KDO2-lipid A 1,4'-bis(2-aminoethyl diphosphate) (R11557, EC 2.7.8.43). Catalysed by lipid A ethanolaminephosphotransferase: yjdB.
  KDO2-lipid A => 3'-O-Deacylated KDO2-lipid A. KDO2-lipid A + H2O <=> 3'-O-Deacylated KDO2-lipid A + (R)-3-(Tetradecanoyloxy)tetradecanoic acid (R12196, EC 3.1.1.-). Catalysed by lipid A 3-O-deacylase: SCH_1349.
  KDO2-lipid A => (S)-2-Hydroxymyristate-modified lipid A. KDO2-lipid A + 2-Oxoglutarate + Oxygen <=> (S)-2-Hydroxymyristate-modified lipid A + Succinate + CO2 (R12210, EC 1.14.11.-). Catalysed by beta-hydroxylase: lpxO (SCH_4165).
  Octadecanoyl-[acyl-carrier protein] + H. pylori KDO2-lipid IVA <=> Stearoyl-KDO2-lipid IVA + Acyl-carrier protein (R12193, EC 2.3.1.-). Catalysed by Kdo2-lipid IVA lauroyltransferase/acyltransferase: htrB.
  3-Deoxy-D-manno-octulosonyl-lipid IV(A) + CMP-3-deoxy-D-manno-octulosonate <=> Di[3-deoxy-D-manno-octulosonyl]-lipid IV(A) + CMP (R06285, EC 2.4.99.13). Catalysed by 3-deoxy-D-manno-octulosonic-acid transferase: kdtA.

Other genes on the map:
  rfaB (SCH_3642): UDP-D-galactose:(glucosyl)LPS alpha-1,6-D-galactosyltransferase [K02840; EC 2.4.1.-]
  rfaC (SCH_3635): heptosyl transferase I [K02841; EC 2.4.99.23]
  rfaF (SCH_3634): ADP-heptose; LPS heptosyltransferase 1 [K02843; EC 2.4.99.24]
  rfaG (SCH_3645): UDP-glucose:(heptosyl)LPS alpha-1,3-glucosyltransferase [K02844; EC 2.4.1.-]
  WaaL (SCH_3636): hypothetical protein [K02847; EC 2.4.99.26]
  rfaP (SCH_3644): lipopolysaccharide core biosynthesis; phosphorylation of core heptose [K02848; EC 2.7.1.235]
  rfaQ (SCH_3646): lipopolysaccharide core biosynthesis; modification of heptose region of core [K02849; EC 2.4.99.25]
  rfaY (SCH_3639): heptose II phosphotransferase [K02850; EC 2.7.1.-]
  rfaI (SCH_3641): UDP-D-galactose:(glucosyl)lipopolysaccharide-alpha-1,3-D-galactosyltransferase [K03278; EC 2.4.1.44]
  rfaJ (SCH_3640): UDP-D-glucose:(galactosyl)lipopolysaccharide glucosyltransferase [K03279; EC 2.4.1.58]
  rfaK (SCH_3637): putative hexose transferase, lipopolysaccharide core biosynthesis [K03280; EC 2.4.1.56]
  rfaZ (SCH_3638): KDO transferase III [K12981; EC 2.4.99.-]
  yijP (SCH_4008): heptose-I-phosphate ethanolaminephosphotransferase [K19353; EC 2.7.8.-]
  yibD (SCH_3630): heptose III glucuronosyltransferase [K19354; EC 2.4.1.-]

Modules complete in this genome:
  KDO2-lipid A biosynthesis, Raetz pathway, LpxL-LpxM type (M00060)
